ecModel (SysBioChalmers/EnzymeConstrained_humanModels): Metabolism of xenobiotics by cytochrome P450 (part 2 of 2)
Organism: Homo sapiens
312 reactions and 32 genes.

158. (No4) (HMR_7089No4)
   2.0276e-07 prot_Q99735 [extracellular] + pmet_HMR_7089 [cytosol] → S-(2,2-dichloro-1-hydroxy)ethyl glutathione [cytosol]
   Genes: MGST2

159. (No5) (HMR_7089No5)
   2.0276e-07 prot_P09488 [extracellular] + pmet_HMR_7089 [cytosol] → S-(2,2-dichloro-1-hydroxy)ethyl glutathione [cytosol]
   Genes: GSTM1

160. (No6) (HMR_7089No6)
   2.0276e-07 prot_O14880 [extracellular] + pmet_HMR_7089 [cytosol] → S-(2,2-dichloro-1-hydroxy)ethyl glutathione [cytosol]
   Genes: MGST3

161. (No7) (HMR_7089No7)
   2.0276e-07 prot_P78417 [extracellular] + pmet_HMR_7089 [cytosol] → S-(2,2-dichloro-1-hydroxy)ethyl glutathione [cytosol]
   Genes: GSTO1

162. (No8) (HMR_7089No8)
   2.0276e-07 prot_Q03013 [extracellular] + pmet_HMR_7089 [cytosol] → S-(2,2-dichloro-1-hydroxy)ethyl glutathione [cytosol]
   Genes: GSTM4

163. (No9) (HMR_7089No9)
   2.0276e-07 prot_O15217 [extracellular] + pmet_HMR_7089 [cytosol] → S-(2,2-dichloro-1-hydroxy)ethyl glutathione [cytosol]
   Genes: GSTA4

164. (No10) (HMR_7089No10)
   2.0276e-07 prot_Q9Y2Q3 [extracellular] + pmet_HMR_7089 [cytosol] → S-(2,2-dichloro-1-hydroxy)ethyl glutathione [cytosol]
   Genes: GSTK1

165. (No11) (HMR_7089No11)
   2.0276e-07 prot_P28161 [extracellular] + pmet_HMR_7089 [cytosol] → S-(2,2-dichloro-1-hydroxy)ethyl glutathione [cytosol]
   Genes: GSTM2

166. (arm) (arm_HMR_7100)
   2-bromoacetaldehyde + GSH → pmet_HMR_7100  (cytosol)
   Genes: MGST1 or GSTO2 or GSTP1 or MGST2 or GSTM1 or MGST3 or GSTO1 or GSTM4 or GSTA4 or GSTK1 or GSTM2

167. (No1) (HMR_7100No1)
   2.0276e-07 prot_P10620 [extracellular] + pmet_HMR_7100 [cytosol] → 2 H+ [cytosol] + hydrobromic acid [cytosol] + S-(formylmethyl)glutathione [cytosol]
   Genes: MGST1

168. (No2) (HMR_7100No2)
   2.0276e-07 prot_Q9H4Y5 [extracellular] + pmet_HMR_7100 [cytosol] → 2 H+ [cytosol] + hydrobromic acid [cytosol] + S-(formylmethyl)glutathione [cytosol]
   Genes: GSTO2

169. (No3) (HMR_7100No3)
   2.0276e-07 prot_P09211 [extracellular] + pmet_HMR_7100 [cytosol] → 2 H+ [cytosol] + hydrobromic acid [cytosol] + S-(formylmethyl)glutathione [cytosol]
   Genes: GSTP1

170. (No4) (HMR_7100No4)
   2.0276e-07 prot_Q99735 [extracellular] + pmet_HMR_7100 [cytosol] → 2 H+ [cytosol] + hydrobromic acid [cytosol] + S-(formylmethyl)glutathione [cytosol]
   Genes: MGST2

171. (No5) (HMR_7100No5)
   2.0276e-07 prot_P09488 [extracellular] + pmet_HMR_7100 [cytosol] → 2 H+ [cytosol] + hydrobromic acid [cytosol] + S-(formylmethyl)glutathione [cytosol]
   Genes: GSTM1

172. (No6) (HMR_7100No6)
   2.0276e-07 prot_O14880 [extracellular] + pmet_HMR_7100 [cytosol] → 2 H+ [cytosol] + hydrobromic acid [cytosol] + S-(formylmethyl)glutathione [cytosol]
   Genes: MGST3

173. (No7) (HMR_7100No7)
   2.0276e-07 prot_P78417 [extracellular] + pmet_HMR_7100 [cytosol] → 2 H+ [cytosol] + hydrobromic acid [cytosol] + S-(formylmethyl)glutathione [cytosol]
   Genes: GSTO1

174. (No8) (HMR_7100No8)
   2.0276e-07 prot_Q03013 [extracellular] + pmet_HMR_7100 [cytosol] → 2 H+ [cytosol] + hydrobromic acid [cytosol] + S-(formylmethyl)glutathione [cytosol]
   Genes: GSTM4

175. (No9) (HMR_7100No9)
   2.0276e-07 prot_O15217 [extracellular] + pmet_HMR_7100 [cytosol] → 2 H+ [cytosol] + hydrobromic acid [cytosol] + S-(formylmethyl)glutathione [cytosol]
   Genes: GSTA4

176. (No10) (HMR_7100No10)
   2.0276e-07 prot_Q9Y2Q3 [extracellular] + pmet_HMR_7100 [cytosol] → 2 H+ [cytosol] + hydrobromic acid [cytosol] + S-(formylmethyl)glutathione [cytosol]
   Genes: GSTK1

177. (No11) (HMR_7100No11)
   2.0276e-07 prot_P28161 [extracellular] + pmet_HMR_7100 [cytosol] → 2 H+ [cytosol] + hydrobromic acid [cytosol] + S-(formylmethyl)glutathione [cytosol]
   Genes: GSTM2

178. (arm) (arm_HMR_7103)
   1,2-dibromoethane + GSH + H+ → pmet_HMR_7103  (cytosol)
   Genes: MGST1 or GSTO2 or GSTP1 or MGST2 or GSTM1 or MGST3 or GSTO1 or GSTM4 or GSTA4 or GSTK1 or GSTM2

179. (No1) (HMR_7103No1)
   2.0276e-07 prot_P10620 [extracellular] + pmet_HMR_7103 [cytosol] → glutathione episulfonium ion [cytosol] + 2 hydrobromic acid [cytosol]
   Genes: MGST1

180. (No2) (HMR_7103No2)
   2.0276e-07 prot_Q9H4Y5 [extracellular] + pmet_HMR_7103 [cytosol] → glutathione episulfonium ion [cytosol] + 2 hydrobromic acid [cytosol]
   Genes: GSTO2

181. (No3) (HMR_7103No3)
   2.0276e-07 prot_P09211 [extracellular] + pmet_HMR_7103 [cytosol] → glutathione episulfonium ion [cytosol] + 2 hydrobromic acid [cytosol]
   Genes: GSTP1

182. (No4) (HMR_7103No4)
   2.0276e-07 prot_Q99735 [extracellular] + pmet_HMR_7103 [cytosol] → glutathione episulfonium ion [cytosol] + 2 hydrobromic acid [cytosol]
   Genes: MGST2

183. (No5) (HMR_7103No5)
   2.0276e-07 prot_P09488 [extracellular] + pmet_HMR_7103 [cytosol] → glutathione episulfonium ion [cytosol] + 2 hydrobromic acid [cytosol]
   Genes: GSTM1

184. (No6) (HMR_7103No6)
   2.0276e-07 prot_O14880 [extracellular] + pmet_HMR_7103 [cytosol] → glutathione episulfonium ion [cytosol] + 2 hydrobromic acid [cytosol]
   Genes: MGST3

185. (No7) (HMR_7103No7)
   2.0276e-07 prot_P78417 [extracellular] + pmet_HMR_7103 [cytosol] → glutathione episulfonium ion [cytosol] + 2 hydrobromic acid [cytosol]
   Genes: GSTO1

186. (No8) (HMR_7103No8)
   2.0276e-07 prot_Q03013 [extracellular] + pmet_HMR_7103 [cytosol] → glutathione episulfonium ion [cytosol] + 2 hydrobromic acid [cytosol]
   Genes: GSTM4

187. (No9) (HMR_7103No9)
   2.0276e-07 prot_O15217 [extracellular] + pmet_HMR_7103 [cytosol] → glutathione episulfonium ion [cytosol] + 2 hydrobromic acid [cytosol]
   Genes: GSTA4

188. (No10) (HMR_7103No10)
   2.0276e-07 prot_Q9Y2Q3 [extracellular] + pmet_HMR_7103 [cytosol] → glutathione episulfonium ion [cytosol] + 2 hydrobromic acid [cytosol]
   Genes: GSTK1

189. (No11) (HMR_7103No11)
   2.0276e-07 prot_P28161 [extracellular] + pmet_HMR_7103 [cytosol] → glutathione episulfonium ion [cytosol] + 2 hydrobromic acid [cytosol]
   Genes: GSTM2

190. (No2) (HMR_6995No2)
   2.8935e-08 prot_Q9H4Y5 [extracellular] + pmet_HMR_6995 [cytosol] → benzo[a]pyrene-4,5-oxide [cytosol] + GSH [cytosol] + H+ [cytosol]
   Genes: GSTO2

191. (No3) (HMR_6995No3)
   2.8935e-08 prot_P09211 [extracellular] + pmet_HMR_6995 [cytosol] → benzo[a]pyrene-4,5-oxide [cytosol] + GSH [cytosol] + H+ [cytosol]
   Genes: GSTP1

192. (No4) (HMR_6995No4)
   2.8935e-08 prot_Q99735 [extracellular] + pmet_HMR_6995 [cytosol] → benzo[a]pyrene-4,5-oxide [cytosol] + GSH [cytosol] + H+ [cytosol]
   Genes: MGST2

193. (No5) (HMR_6995No5)
   2.8935e-08 prot_P09488 [extracellular] + pmet_HMR_6995 [cytosol] → benzo[a]pyrene-4,5-oxide [cytosol] + GSH [cytosol] + H+ [cytosol]
   Genes: GSTM1

194. (No6) (HMR_6995No6)
   2.8935e-08 prot_O14880 [extracellular] + pmet_HMR_6995 [cytosol] → benzo[a]pyrene-4,5-oxide [cytosol] + GSH [cytosol] + H+ [cytosol]
   Genes: MGST3

195. (No7) (HMR_6995No7)
   2.8935e-08 prot_P78417 [extracellular] + pmet_HMR_6995 [cytosol] → benzo[a]pyrene-4,5-oxide [cytosol] + GSH [cytosol] + H+ [cytosol]
   Genes: GSTO1

196. (No8) (HMR_6995No8)
   2.8935e-08 prot_Q03013 [extracellular] + pmet_HMR_6995 [cytosol] → benzo[a]pyrene-4,5-oxide [cytosol] + GSH [cytosol] + H+ [cytosol]
   Genes: GSTM4

197. (No9) (HMR_6995No9)
   2.8935e-08 prot_O15217 [extracellular] + pmet_HMR_6995 [cytosol] → benzo[a]pyrene-4,5-oxide [cytosol] + GSH [cytosol] + H+ [cytosol]
   Genes: GSTA4

198. (No10) (HMR_6995No10)
   2.8935e-08 prot_Q9Y2Q3 [extracellular] + pmet_HMR_6995 [cytosol] → benzo[a]pyrene-4,5-oxide [cytosol] + GSH [cytosol] + H+ [cytosol]
   Genes: GSTK1

199. (No11) (HMR_6995No11)
   2.8935e-08 prot_P28161 [extracellular] + pmet_HMR_6995 [cytosol] → benzo[a]pyrene-4,5-oxide [cytosol] + GSH [cytosol] + H+ [cytosol]
   Genes: GSTM2

200. (reversible) (No2) (HMR_6995_REVNo2)
   2.0276e-07 prot_Q9H4Y5 [extracellular] + pmet_HMR_6995_REV [cytosol] → 4,5-dihydro-4-hydroxy-5-S-glutathionyl-benzo[a]pyrene [cytosol]
   Genes: GSTO2

201. (reversible) (No3) (HMR_6995_REVNo3)
   2.0276e-07 prot_P09211 [extracellular] + pmet_HMR_6995_REV [cytosol] → 4,5-dihydro-4-hydroxy-5-S-glutathionyl-benzo[a]pyrene [cytosol]
   Genes: GSTP1

202. (reversible) (No4) (HMR_6995_REVNo4)
   2.0276e-07 prot_Q99735 [extracellular] + pmet_HMR_6995_REV [cytosol] → 4,5-dihydro-4-hydroxy-5-S-glutathionyl-benzo[a]pyrene [cytosol]
   Genes: MGST2

203. (reversible) (No5) (HMR_6995_REVNo5)
   2.0276e-07 prot_P09488 [extracellular] + pmet_HMR_6995_REV [cytosol] → 4,5-dihydro-4-hydroxy-5-S-glutathionyl-benzo[a]pyrene [cytosol]
   Genes: GSTM1

204. (reversible) (No6) (HMR_6995_REVNo6)
   2.0276e-07 prot_O14880 [extracellular] + pmet_HMR_6995_REV [cytosol] → 4,5-dihydro-4-hydroxy-5-S-glutathionyl-benzo[a]pyrene [cytosol]
   Genes: MGST3

205. (reversible) (No7) (HMR_6995_REVNo7)
   2.0276e-07 prot_P78417 [extracellular] + pmet_HMR_6995_REV [cytosol] → 4,5-dihydro-4-hydroxy-5-S-glutathionyl-benzo[a]pyrene [cytosol]
   Genes: GSTO1

206. (reversible) (No8) (HMR_6995_REVNo8)
   2.0276e-07 prot_Q03013 [extracellular] + pmet_HMR_6995_REV [cytosol] → 4,5-dihydro-4-hydroxy-5-S-glutathionyl-benzo[a]pyrene [cytosol]
   Genes: GSTM4

207. (reversible) (No9) (HMR_6995_REVNo9)
   2.0276e-07 prot_O15217 [extracellular] + pmet_HMR_6995_REV [cytosol] → 4,5-dihydro-4-hydroxy-5-S-glutathionyl-benzo[a]pyrene [cytosol]
   Genes: GSTA4

208. (reversible) (No10) (HMR_6995_REVNo10)
   2.0276e-07 prot_Q9Y2Q3 [extracellular] + pmet_HMR_6995_REV [cytosol] → 4,5-dihydro-4-hydroxy-5-S-glutathionyl-benzo[a]pyrene [cytosol]
   Genes: GSTK1

209. (reversible) (No11) (HMR_6995_REVNo11)
   2.0276e-07 prot_P28161 [extracellular] + pmet_HMR_6995_REV [cytosol] → 4,5-dihydro-4-hydroxy-5-S-glutathionyl-benzo[a]pyrene [cytosol]
   Genes: GSTM2

210. (No2) (HMR_6994No2)
   2.1786e-05 prot_Q16678 [extracellular] + pmet_HMR_6994 [cytosol] → benzo[a]pyrene-4,5-oxide [cytosol] + H2O [cytosol] + NADP+ [cytosol]
   Genes: CYP1B1

211. (arm) (arm_HMR_7001)
   H+ + NADPH + naphthalene + O2 → pmet_HMR_7001  (cytosol)
   Genes: CYP3A5 or CYP1B1 or CYP3A7-CYP3A51P

212. (No1) (HMR_7001No1)
   2.1786e-05 prot_P20815 [extracellular] + pmet_HMR_7001 [cytosol] → (1R,2S)-naphthalene 1,2-oxide [cytosol] + H2O [cytosol] + NADP+ [cytosol]
   Genes: CYP3A5

213. (No1) (HMR_7004No1)
   (1R,2S)-naphthalene 1,2-oxide [cytosol] + H2O [cytosol] + 0.00020745 prot_P07099 [extracellular] → 1,2-dihydronaphthalene-1,2-diol [cytosol]
   Genes: EPHX1

214. (arm) (arm_HMR_7005)
   1,2-dihydronaphthalene-1,2-diol + NADP+ → pmet_HMR_7005  (cytosol)
   Genes: AKR1C2 or AKR1C1 or AKR1C3

215. (No1) (HMR_7005No1)
   1.1067e-06 prot_P52895 [extracellular] + pmet_HMR_7005 [cytosol] → H+ [cytosol] + NADPH [cytosol] + naphthalene-1,2-diol [cytosol]
   Genes: AKR1C2

216. (No2) (HMR_7005No2)
   0.00018275 prot_Q04828 [extracellular] + pmet_HMR_7005 [cytosol] → H+ [cytosol] + NADPH [cytosol] + naphthalene-1,2-diol [cytosol]
   Genes: AKR1C1

217. (No3) (HMR_7005No3)
   1.1067e-06 prot_P42330 [extracellular] + pmet_HMR_7005 [cytosol] → H+ [cytosol] + NADPH [cytosol] + naphthalene-1,2-diol [cytosol]
   Genes: AKR1C3

218. (No2) (HMR_7001No2)
   2.1786e-05 prot_Q16678 [extracellular] + pmet_HMR_7001 [cytosol] → (1R,2S)-naphthalene 1,2-oxide [cytosol] + H2O [cytosol] + NADP+ [cytosol]
   Genes: CYP1B1

219. (arm) (arm_HMR_7002)
   H+ + NADPH + naphthalene + O2 → pmet_HMR_7002  (cytosol)
   Genes: CYP3A5 or CYP1B1 or CYP3A7-CYP3A51P

220. (No1) (HMR_7002No1)
   2.1786e-05 prot_P20815 [extracellular] + pmet_HMR_7002 [cytosol] → (1S,2R)-naphthalene 1,2-oxide [cytosol] + H2O [cytosol] + NADP+ [cytosol]
   Genes: CYP3A5

221. (No1) (HMR_7014No1)
   (1S,2R)-naphthalene 1,2-oxide [cytosol] + H2O [cytosol] + 0.00020745 prot_P07099 [extracellular] → 1,2-dihydronaphthalene-1,2-diol [cytosol]
   Genes: EPHX1

222. (No2) (HMR_7002No2)
   2.1786e-05 prot_Q16678 [extracellular] + pmet_HMR_7002 [cytosol] → (1S,2R)-naphthalene 1,2-oxide [cytosol] + H2O [cytosol] + NADP+ [cytosol]
   Genes: CYP1B1

223. (arm) (arm_HMR_7017)
   aflatoxin B1 + H+ + NADPH + O2 → pmet_HMR_7017  (cytosol)
   Genes: CYP3A5 or CYP1B1

224. (No1) (HMR_7017No1)
   2.1786e-05 prot_P20815 [extracellular] + pmet_HMR_7017 [cytosol] → aflatoxin Q1 [cytosol] + H2O [cytosol] + NADP+ [cytosol]
   Genes: CYP3A5

225. (No2) (HMR_7017No2)
   2.1786e-05 prot_Q16678 [extracellular] + pmet_HMR_7017 [cytosol] → aflatoxin Q1 [cytosol] + H2O [cytosol] + NADP+ [cytosol]
   Genes: CYP1B1

226. (arm) (arm_HMR_7021)
   aflatoxin B1 + H+ + NADPH + O2 → pmet_HMR_7021  (cytosol)
   Genes: CYP3A5 or CYP1B1 or CYP3A7-CYP3A51P

227. (No1) (HMR_7021No1)
   2.1786e-05 prot_P20815 [extracellular] + pmet_HMR_7021 [cytosol] → aflatoxin B1-exo-8,9-epoxide [cytosol] + H2O [cytosol] + NADP+ [cytosol]
   Genes: CYP3A5

228. (No1) (HMR_7023No1)
   aflatoxin B1-exo-8,9-epoxide [cytosol] + H2O [cytosol] + 0.00020745 prot_P07099 [extracellular] → aflatoxin B1 diol [cytosol]
   Genes: EPHX1

229. HMR_7024
   aflatoxin B1 diol → aflatoxin B1 dialdehyde  (cytosol)

230. (No1) (HMR_7025No1)
   aflatoxin B1 dialdehyde [cytosol] + 3.858e-09 prot_O43488 [extracellular] → 1,2,3,4-tetrahydro-alpha,7-dihydroxy-beta-(hydroxymethyl)-9-methoxy-3,4-dioxocyclopenta[c][1]benzopyran-6-propanal [cytosol]
   Genes: AKR7A2

231. (No1) (HMR_7026No1)
   1,2,3,4-tetrahydro-alpha,7-dihydroxy-beta-(hydroxymethyl)-9-methoxy-3,4-dioxocyclopenta[c][1]benzopyran-6-propanal [cytosol] + 3.858e-09 prot_O43488 [extracellular] → 6-[2,3-dihydroxy-1-(hydroxymethyl)propyl]-1,2-dihydro-7-hydroxy-9-methoxy-cyclopenta[c][1]benzopyran-3,4-dione [cytosol]
   Genes: AKR7A2

232. (No1) (HMR_7027No1)
   aflatoxin B1 dialdehyde [cytosol] + 3.858e-09 prot_O43488 [extracellular] → alpha-(1,2-dihydroxyethyl)-1,2,3,4-tetrahydro-7-hydroxy-9-methoxy-3,4-dioxocyclopenta[c][1]benzopyran-6-acetaldehyde [cytosol]
   Genes: AKR7A2

233. (No1) (HMR_7028No1)
   alpha-(1,2-dihydroxyethyl)-1,2,3,4-tetrahydro-7-hydroxy-9-methoxy-3,4-dioxocyclopenta[c][1]benzopyran-6-acetaldehyde [cytosol] + 3.858e-09 prot_O43488 [extracellular] → 6-[2,3-dihydroxy-1-(hydroxymethyl)propyl]-1,2-dihydro-7-hydroxy-9-methoxy-cyclopenta[c][1]benzopyran-3,4-dione [cytosol]
   Genes: AKR7A2

234. (No2) (HMR_7021No2)
   2.1786e-05 prot_Q16678 [extracellular] + pmet_HMR_7021 [cytosol] → aflatoxin B1-exo-8,9-epoxide [cytosol] + H2O [cytosol] + NADP+ [cytosol]
   Genes: CYP1B1

235. (arm) (arm_HMR_7030)
   H+ + NADPH + O2 + trichloroethene → pmet_HMR_7030  (cytosol)
   Genes: CYP3A5 or CYP1B1 or CYP3A7-CYP3A51P

236. (No1) (HMR_7030No1)
   2.1786e-05 prot_P20815 [extracellular] + pmet_HMR_7030 [cytosol] → H2O [cytosol] + NADP+ [cytosol] + TAG epoxide [cytosol]
   Genes: CYP3A5

237. (No2) (HMR_7030No2)
   2.1786e-05 prot_Q16678 [extracellular] + pmet_HMR_7030 [cytosol] → H2O [cytosol] + NADP+ [cytosol] + TAG epoxide [cytosol]
   Genes: CYP1B1

238. (arm) (arm_HMR_7033)
   H+ + NADPH + O2 + trichloroethene → pmet_HMR_7033  (cytosol)
   Genes: CYP3A5 or CYP1B1 or CYP3A7-CYP3A51P

239. (No1) (HMR_7033No1)
   2.1786e-05 prot_P20815 [extracellular] + pmet_HMR_7033 [cytosol] → chloral [cytosol] + H2O [cytosol] + NADP+ [cytosol]
   Genes: CYP3A5

240. HMR_7034
   chloral + H2O → chloral hydrate  (cytosol)

241. (No1) (HMR_7035No1)
   chloral hydrate [cytosol] + NAD+ [cytosol] + 6.132e-06 prot_P47895 [extracellular] → 2 H+ [cytosol] + NADH [cytosol] + trichloroacetate [cytosol]
   Genes: ALDH1A3

242. (No1) (HMR_7038No1)
   chloral hydrate [cytosol] + H+ [cytosol] + NADH [cytosol] + 5.4466e-07 prot_P11766 [extracellular] → H2O [cytosol] + NAD+ [cytosol] + trichloroethanol [cytosol]
   Genes: ADH5

243. (arm) (arm_HMR_7036)
   H+ + 2 NADPH + 2 O2 + trichloroethanol → pmet_HMR_7036  (cytosol)
   Genes: CYP3A5 or CYP1B1 or CYP3A7-CYP3A51P

244. (No1) (HMR_7036No1)
   4.3573e-05 prot_P20815 [extracellular] + pmet_HMR_7036 [cytosol] → 3 H2O [cytosol] + 2 NADP+ [cytosol] + trichloroacetate [cytosol]
   Genes: CYP3A5

245. (No2) (HMR_7036No2)
   4.3573e-05 prot_Q16678 [extracellular] + pmet_HMR_7036 [cytosol] → 3 H2O [cytosol] + 2 NADP+ [cytosol] + trichloroacetate [cytosol]
   Genes: CYP1B1

246. (No2) (HMR_7033No2)
   2.1786e-05 prot_Q16678 [extracellular] + pmet_HMR_7033 [cytosol] → chloral [cytosol] + H2O [cytosol] + NADP+ [cytosol]
   Genes: CYP1B1

247. (No1) (HMR_7052No1)
   7,12-dimethylbenz[a]anthracene [cytosol] + H+ [cytosol] + NADPH [cytosol] + O2 [cytosol] + 2.1786e-05 prot_Q16678 [extracellular] → 1a,11b-dihydro-4,9-dimethylbenz[a]anthra[3,4-b]oxirene [cytosol] + H2O [cytosol] + NADP+ [cytosol]
   Genes: CYP1B1

248. (No1) (HMR_7055No1)
   1a,11b-dihydro-4,9-dimethylbenz[a]anthra[3,4-b]oxirene [cytosol] + H2O [cytosol] + 0.00020745 prot_P07099 [extracellular] → trans-3,4-dihydro-3,4-dihydroxy-7,12-dimethylbenz[a]anthracene [cytosol]
   Genes: EPHX1

249. (arm) (arm_HMR_7056)
   H+ + NADPH + O2 + trans-3,4-dihydro-3,4-dihydroxy-7,12-dimethylbenz[a]anthracene → pmet_HMR_7056  (cytosol)
   Genes: CYP3A5 or CYP1B1 or CYP3A7-CYP3A51P

250. (No1) (HMR_7056No1)
   2.1786e-05 prot_P20815 [extracellular] + pmet_HMR_7056 [cytosol] → (1aalpha,2beta,3alpha,11calpha)-1a,2,3,11c-tetrahydro-6,11-dimethylbenzo[6,7]phenanthro[3,4-b]oxirene-2,3-diol [cytosol] + H2O [cytosol] + NADP+ [cytosol]
   Genes: CYP3A5

251. (No2) (HMR_7056No2)
   2.1786e-05 prot_Q16678 [extracellular] + pmet_HMR_7056 [cytosol] → (1aalpha,2beta,3alpha,11calpha)-1a,2,3,11c-tetrahydro-6,11-dimethylbenzo[6,7]phenanthro[3,4-b]oxirene-2,3-diol [cytosol] + H2O [cytosol] + NADP+ [cytosol]
   Genes: CYP1B1

252. (arm) (arm_HMR_7053)
   7,12-dimethylbenz[a]anthracene + H+ + NADPH + O2 → pmet_HMR_7053  (cytosol)
   Genes: CYP3A5 or CYP1B1

253. (No1) (HMR_7053No1)
   2.1786e-05 prot_P20815 [extracellular] + pmet_HMR_7053 [cytosol] → 7-hydroxymethyl-12-methylbenz[a]anthracene [cytosol] + H2O [cytosol] + NADP+ [cytosol]
   Genes: CYP3A5

254. (No2) (HMR_7053No2)
   2.1786e-05 prot_Q16678 [extracellular] + pmet_HMR_7053 [cytosol] → 7-hydroxymethyl-12-methylbenz[a]anthracene [cytosol] + H2O [cytosol] + NADP+ [cytosol]
   Genes: CYP1B1

255. (arm) (arm_HMR_7054)
   7,12-dimethylbenz[a]anthracene + H+ + NADPH + O2 → pmet_HMR_7054  (cytosol)
   Genes: CYP3A5 or CYP1B1 or CYP3A7-CYP3A51P

256. (No1) (HMR_7054No1)
   2.1786e-05 prot_P20815 [extracellular] + pmet_HMR_7054 [cytosol] → 7,12-dimethylbenz[a]anthracene 5,6-oxide [cytosol] + H2O [cytosol] + NADP+ [cytosol]
   Genes: CYP3A5

257. (No1) (HMR_7058No1)
   7,12-dimethylbenz[a]anthracene 5,6-oxide [cytosol] + H2O [cytosol] + 0.00020745 prot_P07099 [extracellular] → trans-5,6-dihydro-5,6-dihydroxy-7,12-dimethylbenz[a]anthracene [cytosol]
   Genes: EPHX1

258. (No2) (HMR_7054No2)
   2.1786e-05 prot_Q16678 [extracellular] + pmet_HMR_7054 [cytosol] → 7,12-dimethylbenz[a]anthracene 5,6-oxide [cytosol] + H2O [cytosol] + NADP+ [cytosol]
   Genes: CYP1B1

259. (arm) (arm_HMR_7059)
   4-(n-nitrosomethylamino)-1-(3-pyridyl)-1-butanone + H+ + NADPH → pmet_HMR_7059  (cytosol)
   Genes: HSD11B1 or AKR1C2 or CBR3 or AKR1C1 or AKR1C3

260. (No1) (HMR_7059No1)
   0.00069444 prot_P28845 [extracellular] + pmet_HMR_7059 [cytosol] → 4-(methylnitrosamino)-1-(3-pyridyl)-1-butanol [cytosol] + NADP+ [cytosol]
   Genes: HSD11B1

261. (No2) (HMR_7059No2)
   0.0036075 prot_P52895 [extracellular] + pmet_HMR_7059 [cytosol] → 4-(methylnitrosamino)-1-(3-pyridyl)-1-butanol [cytosol] + NADP+ [cytosol]
   Genes: AKR1C2

262. (No3) (HMR_7059No3)
   1.5518e-06 prot_O75828 [extracellular] + pmet_HMR_7059 [cytosol] → 4-(methylnitrosamino)-1-(3-pyridyl)-1-butanol [cytosol] + NADP+ [cytosol]
   Genes: CBR3

263. (No4) (HMR_7059No4)
   0.00019425 prot_Q04828 [extracellular] + pmet_HMR_7059 [cytosol] → 4-(methylnitrosamino)-1-(3-pyridyl)-1-butanol [cytosol] + NADP+ [cytosol]
   Genes: AKR1C1

264. (No5) (HMR_7059No5)
   0.0036075 prot_P42330 [extracellular] + pmet_HMR_7059 [cytosol] → 4-(methylnitrosamino)-1-(3-pyridyl)-1-butanol [cytosol] + NADP+ [cytosol]
   Genes: AKR1C3

265. (arm) (arm_HMR_7060)
   4-(n-nitrosomethylamino)-1-(3-pyridyl)-1-butanone + H+ + NADPH + O2 → pmet_HMR_7060  (cytosol)
   Genes: CYP3A5 or CYP1B1 or CYP3A7-CYP3A51P

266. (No1) (HMR_7060No1)
   2.1786e-05 prot_P20815 [extracellular] + pmet_HMR_7060 [cytosol] → 4-[(hydroxymethyl)nitrosoamino]-1-(3-pyridinyl)-1-butanone [cytosol] + H2O [cytosol] + NADP+ [cytosol]
   Genes: CYP3A5

267. (No2) (HMR_7060No2)
   2.1786e-05 prot_Q16678 [extracellular] + pmet_HMR_7060 [cytosol] → 4-[(hydroxymethyl)nitrosoamino]-1-(3-pyridinyl)-1-butanone [cytosol] + H2O [cytosol] + NADP+ [cytosol]
   Genes: CYP1B1

268. (arm) (arm_HMR_7061)
   4-(n-nitrosomethylamino)-1-(3-pyridyl)-1-butanone + H+ + NADPH + O2 → pmet_HMR_7061  (cytosol)
   Genes: CYP2D6 or CYP2E1

269. (No1) (HMR_7061No1)
   2.1786e-05 prot_P10635 [extracellular] + pmet_HMR_7061 [cytosol] → 4-hydroxy-4-(methylnitrosoamino)-1-(3-pyridinyl)-1-butanone [cytosol] + H2O [cytosol] + NADP+ [cytosol]
   Genes: CYP2D6

270. (No2) (HMR_7061No2)
   1.177e-05 prot_P05181 [extracellular] + pmet_HMR_7061 [cytosol] → 4-hydroxy-4-(methylnitrosoamino)-1-(3-pyridinyl)-1-butanone [cytosol] + H2O [cytosol] + NADP+ [cytosol]
   Genes: CYP2E1

271. (arm) (arm_HMR_7078)
   1-nitronaphthalene + 2 H+ + NADPH + O2 → pmet_HMR_7078  (cytosol)
   Genes: CYP3A5 or CYP1B1 or CYP3A7-CYP3A51P

272. (No1) (HMR_7078No1)
   2.1786e-05 prot_P20815 [extracellular] + pmet_HMR_7078 [cytosol] → 1-nitronaphthalene-5,6-oxide [cytosol] + H2O [cytosol] + NADP+ [cytosol]
   Genes: CYP3A5

273. (No1) (HMR_7081No1)
   1-nitronaphthalene-5,6-oxide [cytosol] + H2O [cytosol] + 0.00020745 prot_P07099 [extracellular] → 1-nitro-5,6-dihydroxy-dihydronaphthalene [cytosol]
   Genes: EPHX1

274. (No2) (HMR_7078No2)
   2.1786e-05 prot_Q16678 [extracellular] + pmet_HMR_7078 [cytosol] → 1-nitronaphthalene-5,6-oxide [cytosol] + H2O [cytosol] + NADP+ [cytosol]
   Genes: CYP1B1

275. (arm) (arm_HMR_7082)
   1-nitronaphthalene + 2 H+ + NADPH + O2 → pmet_HMR_7082  (cytosol)
   Genes: CYP3A5 or CYP1B1 or CYP3A7-CYP3A51P

276. (No1) (HMR_7082No1)
   2.1786e-05 prot_P20815 [extracellular] + pmet_HMR_7082 [cytosol] → 1-nitronaphthalene-7,8-oxide [cytosol] + H2O [cytosol] + NADP+ [cytosol]
   Genes: CYP3A5

277. (No2) (HMR_7082No2)
   2.1786e-05 prot_Q16678 [extracellular] + pmet_HMR_7082 [cytosol] → 1-nitronaphthalene-7,8-oxide [cytosol] + H2O [cytosol] + NADP+ [cytosol]
   Genes: CYP1B1

278. (arm) (arm_HMR_7088)
   1,1-dichloroethylene + H+ + NADPH + O2 → pmet_HMR_7088  (cytosol)
   Genes: CYP3A5 or CYP1B1 or CYP3A7-CYP3A51P

279. (No1) (HMR_7088No1)
   2.1786e-05 prot_P20815 [extracellular] + pmet_HMR_7088 [cytosol] → 2,2-dichloroacetaldehyde [cytosol] + H2O [cytosol] + NADP+ [cytosol]
   Genes: CYP3A5

280. (No2) (HMR_7088No2)
   2.1786e-05 prot_Q16678 [extracellular] + pmet_HMR_7088 [cytosol] → 2,2-dichloroacetaldehyde [cytosol] + H2O [cytosol] + NADP+ [cytosol]
   Genes: CYP1B1

281. (No1) (HMR_7099No1)
   1,2-dibromoethane [cytosol] + NADPH [cytosol] + O2 [cytosol] + 1.177e-05 prot_P05181 [extracellular] → 2-bromoacetaldehyde [cytosol] + H2O [cytosol] + hydrobromic acid [cytosol] + NADP+ [cytosol]
   Genes: CYP2E1

282. (No1) (HMR_7688No1)
   PAPS [cytosol] + PNP [cytosol] + 0.0022401 prot_P0DMM9 [extracellular] → 4-nitrophenyl-sulfate [cytosol] + H+ [cytosol] + PAP [cytosol]
   Genes: SULT1A3

283. (No1) (HMR_8034No1)
   H+ [cytosol] + NADPH [cytosol] + O2 [cytosol] + PNP [cytosol] + 1.177e-05 prot_P05181 [extracellular] → 4-nitrocatechol [cytosol] + H2O [cytosol] + NADP+ [cytosol]
   Genes: CYP2E1

284. (arm) (arm_HMR_9569)
   4-nitrophenyl-phosphate + H2O → pmet_HMR_9569  (extracellular)
   Genes: ACP3 or ACP2 or ACP1 or PXYLP1 or ACP6 or ALDH1A3

285. (No1) (HMR_9569No1)
   9.6117e-07 prot_P15309 + pmet_HMR_9569 → Pi + PNP  (extracellular)
   Genes: ACP3

286. (No2) (HMR_9569No2)
   1.1574e-06 prot_P11117 + pmet_HMR_9569 → Pi + PNP  (extracellular)
   Genes: ACP2

287. (No3) (HMR_9569No3)
   1.0767e-06 prot_P24666 + pmet_HMR_9569 → Pi + PNP  (extracellular)
   Genes: ACP1

288. (No4) (HMR_9569No4)
   2.8607e-07 prot_Q8TE99 + pmet_HMR_9569 → Pi + PNP  (extracellular)
   Genes: PXYLP1

289. (No5) (HMR_9569No5)
   1.1574e-06 prot_Q9NPH0 + pmet_HMR_9569 → Pi + PNP  (extracellular)
   Genes: ACP6

290. (No6) (HMR_9569No6)
   5.2411e-06 prot_P47895 + pmet_HMR_9569 → Pi + PNP  (extracellular)
   Genes: ALDH1A3

291. HMR_7043
   bromobenzene-3,4-oxide → 4-bromophenol  (cytosol)

292. (No1) (HMR_7044No1)
   4-bromophenol [cytosol] + H+ [cytosol] + NADPH [cytosol] + O2 [cytosol] + 1.177e-05 prot_P05181 [extracellular] → 4-bromophenol-2,3-epoxide [cytosol] + H2O [cytosol] + NADP+ [cytosol]
   Genes: CYP2E1

293. (arm) (arm_HMR_7019)
   aflatoxin M1 + H+ + NADPH + O2 → pmet_HMR_7019  (cytosol)
   Genes: CYP3A5 or CYP1B1

294. (No1) (HMR_7019No1)
   2.1786e-05 prot_P20815 [extracellular] + pmet_HMR_7019 [cytosol] → aflatoxin M1-8,9-epoxide [cytosol] + H2O [cytosol] + NADP+ [cytosol]
   Genes: CYP3A5

295. (reversible) (arm) (arm_HMR_7019_REV)
   aflatoxin M1-8,9-epoxide + H2O + NADP+ → pmet_HMR_7019_REV  (cytosol)
   Genes: CYP3A5 or CYP1B1

296. (reversible) (No1) (HMR_7019_REVNo1)
   2.2694e-06 prot_P20815 [extracellular] + pmet_HMR_7019_REV [cytosol] → aflatoxin M1 [cytosol] + H+ [cytosol] + NADPH [cytosol] + O2 [cytosol]
   Genes: CYP3A5

297. (reversible) (No2) (HMR_7019_REVNo2)
   2.2694e-06 prot_Q16678 [extracellular] + pmet_HMR_7019_REV [cytosol] → aflatoxin M1 [cytosol] + H+ [cytosol] + NADPH [cytosol] + O2 [cytosol]
   Genes: CYP1B1

298. (No2) (HMR_7019No2)
   2.1786e-05 prot_Q16678 [extracellular] + pmet_HMR_7019 [cytosol] → aflatoxin M1-8,9-epoxide [cytosol] + H2O [cytosol] + NADP+ [cytosol]
   Genes: CYP1B1

299. (arm) (arm_HMR_7040)
   bromobenzene + H+ + NADPH + O2 → pmet_HMR_7040  (cytosol)
   Genes: CYP3A5 or CYP1B1 or CYP3A7-CYP3A51P

300. (No1) (HMR_7040No1)
   2.1786e-05 prot_P20815 [extracellular] + pmet_HMR_7040 [cytosol] → bromobenzene-3,4-oxide [cytosol] + H2O [cytosol] + NADP+ [cytosol]
   Genes: CYP3A5

301. (No1) (HMR_7042No1)
   bromobenzene-3,4-oxide [cytosol] + H2O [cytosol] + 0.00020745 prot_P07099 [extracellular] → bromobenzene-3,4-dihydrodiol [cytosol]
   Genes: EPHX1

302. (No2) (HMR_7040No2)
   2.1786e-05 prot_Q16678 [extracellular] + pmet_HMR_7040 [cytosol] → bromobenzene-3,4-oxide [cytosol] + H2O [cytosol] + NADP+ [cytosol]
   Genes: CYP1B1

303. (arm) (arm_HMR_7048)
   bromobenzene + H+ + NADPH + O2 → pmet_HMR_7048  (cytosol)
   Genes: CYP3A5 or CYP1B1 or CYP3A7-CYP3A51P

304. (No1) (HMR_7048No1)
   2.1786e-05 prot_P20815 [extracellular] + pmet_HMR_7048 [cytosol] → bromobenzene-2,3-oxide [cytosol] + H2O [cytosol] + NADP+ [cytosol]
   Genes: CYP3A5

305. (reversible) (arm) (arm_HMR_7048_REV)
   bromobenzene-2,3-oxide + H2O + NADP+ → pmet_HMR_7048_REV  (cytosol)
   Genes: CYP3A5 or CYP1B1 or CYP3A7-CYP3A51P

306. (reversible) (No1) (HMR_7048_REVNo1)
   2.2694e-06 prot_P20815 [extracellular] + pmet_HMR_7048_REV [cytosol] → bromobenzene [cytosol] + H+ [cytosol] + NADPH [cytosol] + O2 [cytosol]
   Genes: CYP3A5

307. (reversible) (No2) (HMR_7048_REVNo2)
   2.2694e-06 prot_Q16678 [extracellular] + pmet_HMR_7048_REV [cytosol] → bromobenzene [cytosol] + H+ [cytosol] + NADPH [cytosol] + O2 [cytosol]
   Genes: CYP1B1

308. (No2) (HMR_7048No2)
   2.1786e-05 prot_Q16678 [extracellular] + pmet_HMR_7048 [cytosol] → bromobenzene-2,3-oxide [cytosol] + H2O [cytosol] + NADP+ [cytosol]
   Genes: CYP1B1

309. (No1) (HMR_6535No1)
   H2O [cytosol] + hypochlorite [cytosol] + 1.3275e-08 prot_P30041 [extracellular] → chloride [cytosol] + H+ [cytosol] + H2O2 [cytosol]
   Genes: PRDX6

310. (reversible) (No1) (HMR_6535_REVNo1)
   chloride [cytosol] + H+ [cytosol] + H2O2 [cytosol] + 2.9026e-07 prot_P30041 [extracellular] → H2O [cytosol] + hypochlorite [cytosol]
   Genes: PRDX6

311. (No1) (HMR_6536No1)
   H+ [cytosol] + hypochlorite [cytosol] + nitrite [cytosol] + 1.3275e-08 prot_P30041 [extracellular] → H2O [cytosol] + nitryl-chloride [cytosol]
   Genes: PRDX6

312. (reversible) (No1) (HMR_6536_REVNo1)
   H2O [cytosol] + nitryl-chloride [cytosol] + 1.3275e-08 prot_P30041 [extracellular] → H+ [cytosol] + hypochlorite [cytosol] + nitrite [cytosol]
   Genes: PRDX6